One subsystem of 239935.2189 (emmamglass/ProbioticsAndWomensHealth), a genome-scale metabolic model of Akkermansia muciniphila: 10 reactions and 4 genes.
The model file names no subsystems; reactions are grouped by the subsystem or pathway that their identifiers have in BiGG, VMH, KEGG or MetaCyc, so a group may be only a fragment of its pathway.
Identifiers like dia:Dtpsy_1592 are KEGG genes, often of other species, which seem to stand in for this genome's matching genes.

1. 1,3,4,6-Tetrachloro-1,4-cyclohexadiene chlorohydrolase, EC 3.8.1.5
   1,3,4,6-Tetrachloro-1,4-cyclohexadiene + H2O <-> H+ + Cl- + 2,4,5-Trichloro-2,5-cyclohexadiene-1-ol  (cytosol)
   Genes: dia:Dtpsy_1592

2. LINB2-RXN, EC 3.8.1.5
   2,4,5-Trichloro-2,5-cyclohexadiene-1-ol + H2O <-> Cl- + 2,5-Dichloro-2,5-cyclohexadiene-1,4-diol + H+  (cytosol)
   Genes: dia:Dtpsy_1592

3. beta-hexachlorocyclohexane halidohydrolase, EC 3.8.1.5
   beta-BHC + H2O <-> beta-2,3,4,5,6-Pentachlorocyclohexanol + H+ + Cl-  (cytosol)
   Genes: dia:Dtpsy_1592

4. beta-2,3,4,5,6-Pentachlorocyclohexanol halidohydrolase, EC 3.8.1.5
   H2O + beta-2,3,4,5,6-Pentachlorocyclohexanol <-> beta-2,3,5,6-Tetrachloro-1,4-cyclohexanediol + H+ + Cl-  (cytosol)
   Genes: dia:Dtpsy_1592

5. rxn03706, EC 1.13.11.2
   4-Chlorocatechol + O2 -> 5-Chloro-2-hydroxymuconic semialdehyde + H+  (cytosol)
   Genes: sai:Saci_2295

6. 4-carboxymethylenebut-2-en-4-olide lactonohydrolase, EC 3.1.1.45
   trans-4-Carboxymethylenebut-2-en-4-olide + H2O <-> Maleylacetate + H+  (cytosol)
   Genes: dpg:DESPIGER_0862 or lgl:AO203_08880

7. 4-Carboxymethylenebut-2-en-4-olide lactonohydrolase, EC 3.1.1.45
   4-Carboxymethylenebut-2-en-4-olide + H2O <-> H+ + Maleylacetate  (cytosol)
   Genes: dpg:DESPIGER_0862 or lgl:AO203_08880

8. 4-carboxymethylenebut-2-en-4-olide lactonohydrolase, EC 3.1.1.45
   2,5-Dichloro-carboxymethylenebut-2-en-4-olide + H2O -> 2,5-Dichloro-4-oxohex-2-enedioate + H+  (cytosol)
   Genes: dpg:DESPIGER_0862 or lgl:AO203_08880

9. 2,3,5-trichlorodienelactone lactonohydrolase, EC 3.1.1.45
   2,3,5-Trichlorodienelactone + H2O -> 2,3,5-Trichloromaleylacetate + H+  (cytosol)
   Genes: dpg:DESPIGER_0862 or lgl:AO203_08880

10. Protoanemonin lactonohydrolase, EC 3.1.1.45
   Protoanemonin + H2O <-> cis-Acetylacrylate + H+  (cytosol)
   Genes: dpg:DESPIGER_0862 or lgl:AO203_08880

Genes: dia:Dtpsy_1592, sai:Saci_2295, dpg:DESPIGER_0862, lgl:AO203_08880

Subsystem: Chlorocyclohexane and chlorobenzene degradation